# Glyoxylate and dicarboxylate metabolism - Chlamydia trachomatis D-LC
KEGG pathway ctf00630
Organism: Chlamydia trachomatis D-LC (Prokaryotes > Bacteria > Chlamydiota > Chlamydia)
Projected from a reference pathway through KEGG orthologs, so not all of it need apply to this organism.
Class: Metabolism > Carbohydrate metabolism

Reactions
* Glycine => L-Serine. 5,10-Methylenetetrahydrofolate + Glycine + H2O <=> Tetrahydrofolate + L-Serine (R00945, EC 2.1.2.1). Catalysed by glycine hydroxymethyltransferase: glyA (CTDLC_0432).
* Glycine => Ammonia. Glycine + Tetrahydrofolate + NAD+ <=> 5,10-Methylenetetrahydrofolate + Ammonia + CO2 + NADH + H+ (R01221, EC 1.4.1.27). Catalysed by dihydrolipoyl dehydrogenase: lpdA (CTDLC_0557); glycine cleavage system H protein: gcsH (CTDLC_0282).
* (S)-Malate <=> Oxaloacetate. (S)-Malate + NAD+ <=> Oxaloacetate + NADH + H+ (R00342, EC 1.1.1.37). Catalysed by malate dehydrogenase: mdhC (CTDLC_0376).
